# Cardiolipin Biosynthesis CL(10:0/i-18:0/19:0/i-21:0) (SMP0256486)

Organism: Mus musculus
Category: Metabolite Pathway / Metabolic

## Description
Cardiolipin (CL) is an important component of the inner mitochondrial membrane where it constitutes about 20% of the total lipid composition. It is essential for the optimal function of numerous enzymes that are involved in mitochondrial energy metabolism (Wikipedia). Cardiolipin biosynthesis occurs mainly in the mitochondria, but there also exists an alternative synthesis route for CDP-diacylglycerol that takes place in the endoplasmic reticulum. This second route may supplement this pathway. All membrane-localized enzymes are coloured dark green in the image. First, dihydroxyacetone phosphate (or glycerone phosphate) from glycolysis is used by the cytosolic enzyme glycerol-3-phosphate dehydrogenase [NAD(+)] to synthesize sn-glycerol 3-phosphate. Second, the mitochondrial outer membrane enzyme glycerol-3-phosphate acyltransferase esterifies an acyl-group to the sn-1 position of sn-glycerol 3-phosphate to form 1-acyl-sn-glycerol 3-phosphate (lysophosphatidic acid or LPA). Third, the enzyme 1-acyl-sn-glycerol-3-phosphate acyltransferase converts LPA into phosphatidic acid (PA or 1,2-diacyl-sn-glycerol 3-phosphate) by esterifying an acyl-group to the sn-2 position of the glycerol backbone. PA is then transferred to the inner mitochondrial membrane to continue cardiolipin synthesis. Fourth, magnesium-dependent phosphatidate cytidylyltransferase catalyzes the conversion of PA into CDP-diacylglycerol. Fifth, CDP-diacylglycerol--glycerol-3-phosphate 3-phosphatidyltransferase synthesizes phosphatidylglycerophosphate (PGP). Sixth, phosphatidylglycerophosphatase and protein-tyrosine phosphatase dephosphorylates PGP to form phosphatidylglycerol (PG). Last, cardiolipin synthase catalyzes the synthesis of cardiolipin by transferring a phosphatidyl group from a second CDP-diacylglycerol to PG. It requires a divalent metal cation cofactor.

## References
PMID 3027100, PMID 3755721, PMID 3015943, PMID 1721057, PMID 16682971, PMID 16141072